Peptide metabolism in Yersinia enterocolitica subsp palearctica YE 149
Subsystem of AGORA2 Yersinia enterocolitica subsp palearctica YE 149, a genome-scale metabolic model of Yersinia enterocolitica subsp palearctica YE 149, version 2.01. It holds 18 reactions and 8 genes.

1. Hydrolysis of L-alanyl-L-aspartate (ALAASP1c), EC 3.4.11.23
   L-alanyl-L-aspartate + H2O ⇌ L-alanine + L-aspartate  (cytosol)
   Genes: (YE149_RS22125 or YE149_RS09635 or YE149_RS01605) or YE149_RS03320 or YE149_RS17215 or YE149_RS18365 or YE149_RS10775 or YE149_RS00730

2. Hydrolysis of L-alanyl-L-glutamine (ALAGLN1c), EC 3.4.11.23
   L-alanyl-L-glutamine + H2O ⇌ L-alanine + L-glutamine  (cytosol)
   Genes: (YE149_RS01605 or YE149_RS09635 or YE149_RS22125) or YE149_RS03320 or YE149_RS17215 or YE149_RS18365 or YE149_RS10775 or YE149_RS00730

3. Hydrolysis of L-alanyl-L-glutamate (ALAGLU1c), EC 3.4.11.23
   L-alanyl-L-glutamate + H2O ⇌ L-alanine + L-glutamate  (cytosol)
   Genes: (YE149_RS22125 or YE149_RS01605 or YE149_RS09635) or YE149_RS03320 or YE149_RS17215 or YE149_RS18365 or YE149_RS10775 or YE149_RS00730

4. Hydrolysis of L-alanylglycine (ALAGLY1c), EC 3.4.11.23
   L-alanylglycine + H2O ⇌ L-alanine + Glycine  (cytosol)
   Genes: (YE149_RS09635 or YE149_RS01605 or YE149_RS22125) or YE149_RS03320 or YE149_RS17215 or YE149_RS18365 or YE149_RS10775 or YE149_RS00730

5. Hydrolysis of L-alanyl-L-histidine (ALAHIS1c), EC 3.4.11.23
   L-alanyl-L-histidine + H2O ⇌ L-alanine + L-histidine  (cytosol)
   Genes: (YE149_RS22125 or YE149_RS09635 or YE149_RS01605) or YE149_RS03320 or YE149_RS17215 or YE149_RS18365 or YE149_RS10775 or YE149_RS00730

6. Hydrolysis of L-alanyl-L-leucine (ALALEU1c), EC 3.4.11.23
   L-alanyl-L-leucine + H2O ⇌ L-alanine + L-leucine  (cytosol)
   Genes: (YE149_RS01605 or YE149_RS09635 or YE149_RS22125) or YE149_RS03320 or YE149_RS17215 or YE149_RS18365 or YE149_RS10775 or YE149_RS00730

7. Hydrolysis of L-alanyl-L-threonine (ALATHR1c), EC 3.4.11.23
   L-alanyl-L-threonine + H2O ⇌ L-alanine + L-threonine  (cytosol)
   Genes: (YE149_RS22125 or YE149_RS09635 or YE149_RS01605) or YE149_RS03320 or YE149_RS17215 or YE149_RS18365 or YE149_RS10775 or YE149_RS00730

8. Hydrolysis of L-methionyl-L-alanine (METALA1c), EC 3.4.11.23
   H2O + L-methionyl-L-alanine ⇌ L-alanine + L-methionine  (cytosol)
   Genes: (YE149_RS22125 or YE149_RS09635 or YE149_RS01605) or YE149_RS03320 or YE149_RS17215 or YE149_RS18365 or YE149_RS10775 or YE149_RS00730

9. Hydrolysis of Glycyl-L-methionine (GLYMET1c), EC 3.4.11.23
   Glycyl-L-methionine + H2O ⇌ Glycine + L-methionine  (cytosol)
   Genes: (YE149_RS22125 or YE149_RS01605 or YE149_RS09635) or YE149_RS03320 or YE149_RS17215 or YE149_RS18365 or YE149_RS10775 or YE149_RS00730

10. Hydrolysis of Glycyl-L-asparagine (GLYASN1c), EC 3.4.11.23
   Glycyl-L-asparagine + H2O ⇌ L-asparagine + Glycine  (cytosol)
   Genes: (YE149_RS22125 or YE149_RS01605 or YE149_RS09635) or YE149_RS03320 or YE149_RS17215 or YE149_RS18365 or YE149_RS10775 or YE149_RS00730

11. Hydrolysis of Glycyl-L-aspartate (GLYASP1c), EC 3.4.11.23
   Glycyl-L-aspartate + H2O ⇌ L-aspartate + Glycine  (cytosol)
   Genes: (YE149_RS22125 or YE149_RS09635 or YE149_RS01605) or YE149_RS03320 or YE149_RS17215 or YE149_RS18365 or YE149_RS10775 or YE149_RS00730

12. Hydrolysis of Glycyl-L-glutamine (GLYGLN1c), EC 3.4.11.23
   Glycyl-L-glutamine + H2O ⇌ L-glutamine + Glycine  (cytosol)
   Genes: (YE149_RS22125 or YE149_RS01605 or YE149_RS09635) or YE149_RS03320 or YE149_RS17215 or YE149_RS18365 or YE149_RS10775 or YE149_RS00730

13. Hydrolysis of Glycyl-L-glutamate (GLYGLU1c), EC 3.4.11.23
   Glycyl-L-glutamate + H2O ⇌ L-glutamate + Glycine  (cytosol)
   Genes: (YE149_RS22125 or YE149_RS09635 or YE149_RS01605) or YE149_RS03320 or YE149_RS17215 or YE149_RS18365 or YE149_RS10775 or YE149_RS00730

14. Hydrolysis of Glycylleucine (GLYLEUHYDROc), EC 3.4.11.2
   Glycylleucine + H2O ⇌ Glycine + L-leucine  (cytosol)
   Genes: (YE149_RS22125 or YE149_RS09635 or YE149_RS01605) or YE149_RS03320 or YE149_RS17215 or YE149_RS18365 or YE149_RS10775 or YE149_RS00730

15. Hydrolysis of Glycylphenylalanine (GLYPHEHYc), EC 3.4.11.2
   Glycylphenylalanine + H2O ⇌ Glycine + L-phenylalanine  (cytosol)
   Genes: (YE149_RS22125 or YE149_RS09635 or YE149_RS01605) or YE149_RS03320 or YE149_RS17215 or YE149_RS18365 or YE149_RS10775 or YE149_RS00730

16. Hydrolysis of Prolylglycine (GLYPROPRO1c), EC 3.4.13.18
   Glycylproline + H2O ⇌ Glycine + L-proline  (cytosol)
   Genes: (YE149_RS22125 or YE149_RS09635 or YE149_RS01605) or YE149_RS03320 or YE149_RS17215 or YE149_RS18365 or YE149_RS10775 or YE149_RS00730

17. Hydrolysis of Glycyl-L-tyrosine (GLYTYR1c), EC 3.4.11.23
   Glycyl-L-tyrosine + H2O ⇌ Glycine + L-tyrosine  (cytosol)
   Genes: (YE149_RS22125 or YE149_RS01605 or YE149_RS09635) or YE149_RS03320 or YE149_RS17215 or YE149_RS18365 or YE149_RS10775 or YE149_RS00730

18. Gly-Cys aminopeptidase (AMPTASEGC)
   Gly-Cys + H2O → L-cysteine + Glycine  (cytosol)
   Genes: (YE149_RS09635 or YE149_RS01605 or YE149_RS22125) or YE149_RS03320 or YE149_RS17215 or YE149_RS18365 or YE149_RS10775 or YE149_RS00730